Pathway: Biosynthesis of amino acids - Methanosarcina vacuolata
KEGG pathway mvc01230
Organism: Methanosarcina vacuolata (Prokaryotes > Archaea > Methanobacteriota > Methanosarcina)
Genes are placed on KEGG's reference pathway by orthology. The organism may not use every step.
Class: Pathway map

This map presents a modular architecture of the biosynthesis pathways of twenty amino acids, which may be viewed as consisting of the core part and its extensions. The core part is the KEGG module for conversion of three-carbon compounds from glyceraldehyde-3P to pyruvate, together with the pathways around serine and glycine. This KEGG module is the most conserved one in the KEGG MODULE database and is found in almost all the completely sequenced genomes. The extensions are the pathways containing the reaction modules RM001, RM033, RM032, and RM002 for biosynthesis of branched-chain amino acids (left) and basic amino acids (bottom), and the pathways for biosynthesis of histidine and aromatic amino acids (top right). It is interesting to note that the so-called essential amino acids that cannot be synthesized in human and other organisms generally appear in these extensions. Furthermore, the bottom extension of basic amino acids appears to be most divergent containing multiple pathways for lysine biosynthesis and multiple gene sets for arginine biosynthesis.

## Valine/isoleucine biosynthesis, pyruvate => valine / 2-oxobutanoate => isoleucine (module M00019, complete in this genome)
1) Pyruvate => (S)-2-Acetolactate. (S)-2-Acetolactate + CO2 <=> 2 Pyruvate (R00226, EC 2.2.1.6). Catalysed by acetolactate synthase I/II/III large subunit: MSVAZ_1012, MSVAZ_1882; acetolactate synthase I/III small subunit: MSVAZ_1013.
2) (S)-2-Acetolactate <=> 3-Hydroxy-3-methyl-2-oxobutanoic acid (R05071, EC 1.1.1.86). Catalysed by ketol-acid reductoisomerase: MSVAZ_1014.
3) 3-Hydroxy-3-methyl-2-oxobutanoic acid => (R)-2,3-Dihydroxy-3-methylbutanoate. (R)-2,3-Dihydroxy-3-methylbutanoate + NADP+ <=> 3-Hydroxy-3-methyl-2-oxobutanoic acid + NADPH + H+ (R04440, EC 1.1.1.86). Catalysed by ketol-acid reductoisomerase: MSVAZ_1014.
Alternative to steps 2-3: (S)-2-Acetolactate => (R)-2,3-Dihydroxy-3-methylbutanoate. (R)-2,3-Dihydroxy-3-methylbutanoate + NADP+ <=> (S)-2-Acetolactate + NADPH + H+ (R04439, EC 1.1.1.86). Catalysed by ketol-acid reductoisomerase: MSVAZ_1014.
4) (R)-2,3-Dihydroxy-3-methylbutanoate => 3-Methyl-2-oxobutanoic acid. (R)-2,3-Dihydroxy-3-methylbutanoate <=> 3-Methyl-2-oxobutanoic acid + H2O (R04441, EC 4.2.1.9). Catalysed by dihydroxy-acid dehydratase: MSVAZ_2235, MSVAZ_2442.
5) 3-Methyl-2-oxobutanoic acid <=> L-Valine. L-Valine + 2-Oxoglutarate <=> 3-Methyl-2-oxobutanoic acid + L-Glutamate (R01214, EC 2.6.1.42). Catalysed by branched-chain amino acid aminotransferase: MSVAZ_1373, MSVAZ_2878.
6) New starting compound: 2-Oxobutanoate => (S)-2-Aceto-2-hydroxybutanoate. Pyruvate + 2-Oxobutanoate <=> (S)-2-Aceto-2-hydroxybutanoate + CO2 (R08648, EC 2.2.1.6). Catalysed by acetolactate synthase I/II/III large subunit: MSVAZ_1012, MSVAZ_1882; acetolactate synthase I/III small subunit: MSVAZ_1013.
7) (S)-2-Aceto-2-hydroxybutanoate <=> (R)-3-Hydroxy-3-methyl-2-oxopentanoate (R05069, EC 1.1.1.86). Catalysed by ketol-acid reductoisomerase: MSVAZ_1014.
8) (R)-3-Hydroxy-3-methyl-2-oxopentanoate => (R)-2,3-Dihydroxy-3-methylpentanoate. (R)-2,3-Dihydroxy-3-methylpentanoate + NADP+ <=> (R)-3-Hydroxy-3-methyl-2-oxopentanoate + NADPH + H+ (R05068, EC 1.1.1.86). Catalysed by ketol-acid reductoisomerase: MSVAZ_1014.
9) (R)-2,3-Dihydroxy-3-methylpentanoate => (S)-3-Methyl-2-oxopentanoic acid. (R)-2,3-Dihydroxy-3-methylpentanoate <=> (S)-3-Methyl-2-oxopentanoic acid + H2O (R05070, EC 4.2.1.9). Catalysed by dihydroxy-acid dehydratase: MSVAZ_2235, MSVAZ_2442.
10) (S)-3-Methyl-2-oxopentanoic acid <=> L-Isoleucine. L-Isoleucine + 2-Oxoglutarate <=> (S)-3-Methyl-2-oxopentanoic acid + L-Glutamate (R02199, EC 2.6.1.42). Catalysed by branched-chain amino acid aminotransferase: MSVAZ_1373, MSVAZ_2878.

## Glycolysis, core module involving three-carbon compounds (module M00002, complete in this genome)
1) Glycerone phosphate <=> D-Glyceraldehyde 3-phosphate. D-Glyceraldehyde 3-phosphate <=> Glycerone phosphate (R01015, EC 5.3.1.1). Catalysed by triosephosphate isomerase (TIM): MSVAZ_0075.
2) D-Glyceraldehyde 3-phosphate <=> 3-Phospho-D-glyceroyl phosphate. D-Glyceraldehyde 3-phosphate + Orthophosphate + NAD+ <=> 3-Phospho-D-glyceroyl phosphate + NADH + H+ (R01061, EC 1.2.1.59). Catalysed by glyceraldehyde-3-phosphate dehydrogenase (NAD(P)+) (phosphorylating): MSVAZ_2027. Alternatively: D-Glyceraldehyde 3-phosphate + Orthophosphate + NADP+ <=> 3-Phospho-D-glyceroyl phosphate + NADPH + H+ (R01063, EC 1.2.1.59). Catalysed by glyceraldehyde-3-phosphate dehydrogenase (NAD(P)+) (phosphorylating): MSVAZ_2027.
3) 3-Phospho-D-glyceroyl phosphate <=> 3-Phospho-D-glycerate. ATP + 3-Phospho-D-glycerate <=> ADP + 3-Phospho-D-glyceroyl phosphate (R01512, EC 2.7.2.3). Catalysed by phosphoglycerate kinase: MSVAZ_2638.
4) 3-Phospho-D-glycerate <=> 2-Phospho-D-glycerate. 2-Phospho-D-glycerate <=> 3-Phospho-D-glycerate (R01518, EC 5.4.2.11, 5.4.2.12). Catalysed by 2,3-bisphosphoglycerate-dependent phosphoglycerate mutase: MSVAZ_1769; 2,3-bisphosphoglycerate-independent phosphoglycerate mutase: MSVAZ_3287; 2,3-bisphosphoglycerate-independent phosphoglycerate mutase: MSVAZ_3378.
5) 2-Phospho-D-glycerate <=> Phosphoenolpyruvate. 2-Phospho-D-glycerate <=> Phosphoenolpyruvate + H2O (R00658, EC 4.2.1.11). Catalysed by enolase 1/2/3: MSVAZ_1457.
6) Phosphoenolpyruvate => Pyruvate. ATP + Pyruvate <=> ADP + Phosphoenolpyruvate (R00200, EC 2.7.1.40). Catalysed by pyruvate kinase: MSVAZ_0962.

## Tryptophan biosynthesis, chorismate => tryptophan (module M00023, complete in this genome)
1) Chorismate => Anthranilate. Chorismate + Ammonia <=> Anthranilate + Pyruvate + H2O (R00985, EC 4.1.3.27). Catalysed by anthranilate synthase component I: MSVAZ_2118; anthranilate synthase component II: MSVAZ_2117. Alternatively: Chorismate + L-Glutamine <=> Anthranilate + Pyruvate + L-Glutamate (R00986, EC 4.1.3.27). Catalysed by anthranilate synthase component I: MSVAZ_2118; anthranilate synthase component II: MSVAZ_2117.
2) Anthranilate => N-(5-Phospho-D-ribosyl)anthranilate. N-(5-Phospho-D-ribosyl)anthranilate + Diphosphate <=> Anthranilate + 5-Phospho-alpha-D-ribose 1-diphosphate (R01073, EC 2.4.2.18). Catalysed by anthranilate phosphoribosyltransferase: MSVAZ_2120.
3) N-(5-Phospho-D-ribosyl)anthranilate <=> 1-(2-Carboxyphenylamino)-1-deoxy-D-ribulose 5-phosphate (R03509, EC 5.3.1.24). Catalysed by phosphoribosylanthranilate isomerase: MSVAZ_2119.
4) 1-(2-Carboxyphenylamino)-1-deoxy-D-ribulose 5-phosphate => Indoleglycerol phosphate. 1-(2-Carboxyphenylamino)-1-deoxy-D-ribulose 5-phosphate <=> Indoleglycerol phosphate + CO2 + H2O (R03508, EC 4.1.1.48). Catalysed by indole-3-glycerol phosphate synthase: MSVAZ_2123.
5) Indoleglycerol phosphate => L-Tryptophan. L-Serine + Indoleglycerol phosphate <=> L-Tryptophan + D-Glyceraldehyde 3-phosphate + H2O (R02722, EC 4.2.1.20). Catalysed by tryptophan synthase alpha chain: MSVAZ_2121; tryptophan synthase beta chain: MSVAZ_2122; tryptophan synthase beta chain: MSVAZ_2168.

## Ornithine biosynthesis, glutamate => ornithine (module M00028, complete in this genome)
1) L-Glutamate => N-Acetyl-L-glutamate. Acetyl-CoA + L-Glutamate <=> CoA + N-Acetyl-L-glutamate (R00259, EC 2.3.1.1). Catalysed by amino-acid N-acetyltransferase: MSVAZ_0322, MSVAZ_2868; glutamate N-acetyltransferase / amino-acid N-acetyltransferase: MSVAZ_2549.
2) N-Acetyl-L-glutamate => N-Acetyl-L-glutamate 5-phosphate. ATP + N-Acetyl-L-glutamate <=> ADP + N-Acetyl-L-glutamate 5-phosphate (R02649, EC 2.7.2.8). Catalysed by acetylglutamate kinase: MSVAZ_0098.
3) N-Acetyl-L-glutamate 5-phosphate => N-Acetyl-L-glutamate 5-semialdehyde. N-Acetyl-L-glutamate 5-semialdehyde + Orthophosphate + NADP+ <=> N-Acetyl-L-glutamate 5-phosphate + NADPH + H+ (R03443, EC 1.2.1.38). Catalysed by N-acetyl-gamma-glutamyl-phosphate reductase: MSVAZ_2551.
4) N-Acetyl-L-glutamate 5-semialdehyde => N-Acetylornithine. N-Acetylornithine + 2-Oxoglutarate <=> N-Acetyl-L-glutamate 5-semialdehyde + L-Glutamate (R02283, EC 2.6.1.11). Catalysed by acetylornithine/N-succinyldiaminopimelate aminotransferase: MSVAZ_1305, MSVAZ_3389.
5) N-Acetylornithine => L-Ornithine. N-Acetylornithine + L-Glutamate <=> L-Ornithine + N-Acetyl-L-glutamate (R02282, EC 2.3.1.35). Catalysed by glutamate N-acetyltransferase / amino-acid N-acetyltransferase: MSVAZ_2549.

## Serine biosynthesis, glycerate-3P => serine (module M00020, complete in this genome)
1) 3-Phospho-D-glycerate <=> 3-Phosphonooxypyruvate. 3-Phospho-D-glycerate + NAD+ <=> 3-Phosphonooxypyruvate + NADH + H+ (R01513, EC 1.1.1.95). Catalysed by D-3-phosphoglycerate dehydrogenase / 2-oxoglutarate reductase: MSVAZ_0539.
2) 3-Phosphonooxypyruvate <=> O-Phospho-L-serine. O-Phospho-L-serine + 2-Oxoglutarate <=> 3-Phosphonooxypyruvate + L-Glutamate (R04173, EC 2.6.1.52). Catalysed by phosphoserine aminotransferase: MSVAZ_3313.
3) O-Phospho-L-serine => L-Serine. O-Phospho-L-serine + H2O <=> L-Serine + Orthophosphate (R00582, EC 3.1.3.3). Catalysed by phosphoserine phosphatase: MSVAZ_0177.

## Citrate cycle, first carbon oxidation, oxaloacetate => 2-oxoglutarate (module M00010, complete in this genome)
1) Oxaloacetate + Acetyl-CoA => Citrate. Citrate + CoA <=> Acetyl-CoA + H2O + Oxaloacetate (R00351, EC 2.3.3.1, 2.3.3.3). Catalysed by citrate synthase: MSVAZ_0314; citrate (Re)-synthase: MSVAZ_3196.
2) Citrate => Isocitrate. Citrate <=> cis-Aconitate + H2O (R01325, EC 4.2.1.3). Catalysed by aconitate hydratase: MSVAZ_0313. Then: Isocitrate <=> cis-Aconitate + H2O (R01900, EC 4.2.1.3). Catalysed by aconitate hydratase: MSVAZ_0313. Alternatively: Citrate <=> Isocitrate (R01324, EC 4.2.1.3). Catalysed by aconitate hydratase: MSVAZ_0313.
3) Isocitrate => 2-Oxoglutarate. Isocitrate + NAD+ <=> 2-Oxoglutarate + CO2 + NADH + H+ (R00709, EC 1.1.1.41). Catalysed by isocitrate dehydrogenase (NAD+): MSVAZ_3195.

## Proline biosynthesis, glutamate => proline (module M00015, complete in this genome)
1) L-Glutamate => L-Glutamyl 5-phosphate. ATP + L-Glutamate <=> ADP + L-Glutamyl 5-phosphate (R00239, EC 2.7.2.11). Catalysed by glutamate 5-kinase: MSVAZ_3125.
2) L-Glutamyl 5-phosphate => L-Glutamate 5-semialdehyde. L-Glutamate 5-semialdehyde + Orthophosphate + NADP+ <=> L-Glutamyl 5-phosphate + NADPH + H+ (R03313, EC 1.2.1.41). Catalysed by glutamate-5-semialdehyde dehydrogenase: MSVAZ_3126.
3) L-Glutamate 5-semialdehyde => (S)-1-Pyrroline-5-carboxylate. L-Glutamate 5-semialdehyde <=> (S)-1-Pyrroline-5-carboxylate + H2O (R03314). Non-enzymatic.
4) (S)-1-Pyrroline-5-carboxylate => L-Proline. L-Proline + NADP+ <=> (S)-1-Pyrroline-5-carboxylate + NADPH + H+ (R01251, EC 1.5.1.2). Catalysed by pyrroline-5-carboxylate reductase: MSVAZ_3124.

## Isoleucine biosynthesis, pyruvate => 2-oxobutanoate (module M00535, complete in this genome)
1) Pyruvate => (R)-2-Methylmalate. Acetyl-CoA + Pyruvate + H2O <=> (R)-2-Methylmalate + CoA (R07399, EC 2.3.3.21). Catalysed by (R)-citramalate synthase: MSVAZ_1011.
2) (R)-2-Methylmalate => 2-Methylmaleate. (R)-2-Methylmalate <=> 2-Methylmaleate + H2O (R03896, EC 4.2.1.35). Catalysed by 3-isopropylmalate/(R)-2-methylmalate dehydratase large subunit: MSVAZ_1140; 3-isopropylmalate/(R)-2-methylmalate dehydratase small subunit: MSVAZ_0241.
3) 2-Methylmaleate => D-erythro-3-Methylmalate. 2-Methylmaleate + H2O <=> D-erythro-3-Methylmalate (R03898, EC 4.2.1.35). Catalysed by 3-isopropylmalate/(R)-2-methylmalate dehydratase large subunit: MSVAZ_1140; 3-isopropylmalate/(R)-2-methylmalate dehydratase small subunit: MSVAZ_0241.
4) D-erythro-3-Methylmalate => 2-Oxobutanoate. Reaction R00994. No gene is listed for this step.

## Pentose phosphate pathway, archaea, fructose-6P => ribose-5P (module M00580, complete in this genome)
1) D-Fructose 6-phosphate <=> D-arabino-Hex-3-ulose 6-phosphate. D-arabino-Hex-3-ulose 6-phosphate <=> D-Fructose 6-phosphate (R05339, EC 5.3.1.27). Catalysed by 6-phospho-3-hexuloisomerase: MSVAZ_1860; 3-hexulose-6-phosphate synthase / 6-phospho-3-hexuloisomerase: MSVAZ_0103.
2) D-arabino-Hex-3-ulose 6-phosphate <=> D-Ribulose 5-phosphate. D-Ribulose 5-phosphate + Formaldehyde <=> D-arabino-Hex-3-ulose 6-phosphate (R05338, EC 4.1.2.43). Catalysed by bifunctional enzyme Fae/Hps: MSVAZ_0074; 3-hexulose-6-phosphate synthase / 6-phospho-3-hexuloisomerase: MSVAZ_0103.
3) D-Ribulose 5-phosphate <=> D-Ribose 5-phosphate. D-Ribose 5-phosphate <=> D-Ribulose 5-phosphate (R01056, EC 5.3.1.6). Catalysed by ribose 5-phosphate isomerase A: MSVAZ_2100.

## Arginine biosynthesis, ornithine => arginine (module M00844, complete in this genome)
1) Carbamoyl phosphate + L-Ornithine => L-Citrulline. Carbamoyl phosphate + L-Ornithine <=> Orthophosphate + L-Citrulline (R01398, EC 2.1.3.3). Catalysed by ornithine carbamoyltransferase: MSVAZ_2281.
2) L-Citrulline + L-Aspartate => N-(L-Arginino)succinate. ATP + L-Citrulline + L-Aspartate <=> AMP + Diphosphate + N-(L-Arginino)succinate (R01954, EC 6.3.4.5). Catalysed by argininosuccinate synthase: MSVAZ_0703.
3) N-(L-Arginino)succinate => L-Arginine + Fumarate. N-(L-Arginino)succinate <=> Fumarate + L-Arginine (R01086, EC 4.3.2.1). Catalysed by argininosuccinate lyase: MSVAZ_2420.

## Cysteine biosynthesis, serine => cysteine (module M00021, complete in this genome)
1) L-Serine => O-Acetyl-L-serine. L-Serine + Acetyl-CoA <=> O-Acetyl-L-serine + CoA (R00586, EC 2.3.1.30). Catalysed by serine O-acetyltransferase: MSVAZ_0164, MSVAZ_0846, MSVAZ_1069, MSVAZ_1399.
2) O-Acetyl-L-serine + Hydrogen sulfide => L-Cysteine. O-Acetyl-L-serine + Hydrogen sulfide <=> L-Cysteine + Acetate (R00897, EC 2.5.1.47). Catalysed by cysteine synthase: MSVAZ_1068, MSVAZ_1398.

## Lysine biosynthesis, DAP aminotransferase pathway, aspartate => lysine (module M00527, partly present)
1) L-Aspartate => 4-Phospho-L-aspartate. ATP + L-Aspartate <=> ADP + 4-Phospho-L-aspartate (R00480, EC 2.7.2.4). Catalysed by aspartate kinase: MSVAZ_3379.
2) 4-Phospho-L-aspartate => L-Aspartate 4-semialdehyde. L-Aspartate 4-semialdehyde + Orthophosphate + NADP+ <=> 4-Phospho-L-aspartate + NADPH + H+ (R02291, EC 1.2.1.11). Catalysed by aspartate-semialdehyde dehydrogenase: MSVAZ_0303.
3) L-Aspartate 4-semialdehyde => (2S,4S)-4-Hydroxy-2,3,4,5-tetrahydrodipicolinate. L-Aspartate 4-semialdehyde + Pyruvate <=> (2S,4S)-4-Hydroxy-2,3,4,5-tetrahydrodipicolinate + H2O (R10147, EC 4.3.3.7). Catalysed by 4-hydroxy-tetrahydrodipicolinate synthase: MSVAZ_0122.
4) (2S,4S)-4-Hydroxy-2,3,4,5-tetrahydrodipicolinate => 2,3,4,5-Tetrahydrodipicolinate. 2,3,4,5-Tetrahydrodipicolinate + NAD+ + H2O <=> (2S,4S)-4-Hydroxy-2,3,4,5-tetrahydrodipicolinate + NADH + H+ (R04198, EC 1.17.1.8). Catalysed by 4-hydroxy-tetrahydrodipicolinate reductase: MSVAZ_0121. Alternatively: 2,3,4,5-Tetrahydrodipicolinate + NADP+ + H2O <=> (2S,4S)-4-Hydroxy-2,3,4,5-tetrahydrodipicolinate + NADPH + H+ (R04199, EC 1.17.1.8). Catalysed by 4-hydroxy-tetrahydrodipicolinate reductase: MSVAZ_0121.
5) 2,3,4,5-Tetrahydrodipicolinate => LL-2,6-Diaminoheptanedioate. LL-2,6-Diaminoheptanedioate + 2-Oxoglutarate <=> 2,3,4,5-Tetrahydrodipicolinate + L-Glutamate + H2O (R07613, EC 2.6.1.83). Catalysed by LL-diaminopimelate aminotransferase: MSVAZ_1720.
6) LL-2,6-Diaminoheptanedioate => meso-2,6-Diaminoheptanedioate. Reaction R02735. No gene is listed for this step.
7) meso-2,6-Diaminoheptanedioate => L-Lysine. meso-2,6-Diaminoheptanedioate <=> L-Lysine + CO2 (R00451, EC 4.1.1.20). Catalysed by diaminopimelate decarboxylase: MSVAZ_2571.

## Histidine biosynthesis, PRPP => histidine (module M00026, partly present)
1) 5-Phospho-alpha-D-ribose 1-diphosphate => 1-(5-Phospho-D-ribosyl)-ATP. 1-(5-Phospho-D-ribosyl)-ATP + Diphosphate <=> ATP + 5-Phospho-alpha-D-ribose 1-diphosphate (R01071, EC 2.4.2.17). Catalysed by ATP phosphoribosyltransferase: MSVAZ_3332.
2) 1-(5-Phospho-D-ribosyl)-ATP => Phosphoribosyl-AMP. 1-(5-Phospho-D-ribosyl)-ATP + H2O <=> Phosphoribosyl-AMP + Diphosphate (R04035, EC 3.6.1.31). Catalysed by phosphoribosyl-ATP pyrophosphohydrolase: MSVAZ_1139.
3) Phosphoribosyl-AMP => 5-(5-Phospho-D-ribosylaminoformimino)-1-(5-phosphoribosyl)-imidazole-4-carboxamide. Phosphoribosyl-AMP + H2O <=> 5-(5-Phospho-D-ribosylaminoformimino)-1-(5-phosphoribosyl)-imidazole-4-carboxamide (R04037, EC 3.5.4.19). Catalysed by phosphoribosyl-AMP cyclohydrolase: MSVAZ_1838.
4) 5-(5-Phospho-D-ribosylaminoformimino)-1-(5-phosphoribosyl)-imidazole-4-carboxamide <=> N-(5'-Phospho-D-1'-ribulosylformimino)-5-amino-1-(5''-phospho-D-ribosyl)-4-imidazolecarboxamide (R04640, EC 5.3.1.16). Catalysed by phosphoribosylformimino-5-aminoimidazole carboxamide ribotide isomerase: MSVAZ_0171, MSVAZ_3329.
5) N-(5'-Phospho-D-1'-ribulosylformimino)-5-amino-1-(5''-phospho-D-ribosyl)-4-imidazolecarboxamide => D-erythro-1-(Imidazol-4-yl)glycerol 3-phosphate. N-(5'-Phospho-D-1'-ribulosylformimino)-5-amino-1-(5''-phospho-D-ribosyl)-4-imidazolecarboxamide + L-Glutamine <=> D-erythro-1-(Imidazol-4-yl)glycerol 3-phosphate + 1-(5'-Phosphoribosyl)-5-amino-4-imidazolecarboxamide + L-Glutamate (R04558, EC 4.3.2.10). Catalysed by imidazole glycerol-phosphate synthase subunit HisF: MSVAZ_0491; imidazole glycerol-phosphate synthase subunit HisH: MSVAZ_2271.
6) D-erythro-1-(Imidazol-4-yl)glycerol 3-phosphate => 3-(Imidazol-4-yl)-2-oxopropyl phosphate. D-erythro-1-(Imidazol-4-yl)glycerol 3-phosphate <=> 3-(Imidazol-4-yl)-2-oxopropyl phosphate + H2O (R03457, EC 4.2.1.19). Catalysed by imidazoleglycerol-phosphate dehydratase: MSVAZ_3328.
7) 3-(Imidazol-4-yl)-2-oxopropyl phosphate => L-Histidinol phosphate. L-Histidinol phosphate + 2-Oxoglutarate <=> 3-(Imidazol-4-yl)-2-oxopropyl phosphate + L-Glutamate (R03243, EC 2.6.1.9). Catalysed by histidinol-phosphate aminotransferase: MSVAZ_3390.
8) L-Histidinol phosphate => L-Histidinol. Reaction R03013. No gene is listed for this step.
9) L-Histidinol => L-Histidinal. L-Histidinol + NAD+ <=> L-Histidinal + NADH + H+ (R03012, EC 1.1.1.23). Catalysed by histidinol dehydrogenase: MSVAZ_2153.
10) L-Histidinal => L-Histidine. L-Histidinal + H2O + NAD+ <=> L-Histidine + NADH + H+ (R01163, EC 1.1.1.23). Catalysed by histidinol dehydrogenase: MSVAZ_2153.

## Methionine biosynthesis, aspartate => homoserine => methionine (module M00017, partly present)
1) L-Aspartate => 4-Phospho-L-aspartate. Reaction R00480 (MSVAZ_3379), as in step 1 of module M00527.
2) 4-Phospho-L-aspartate => L-Aspartate 4-semialdehyde. Reaction R02291 (MSVAZ_0303), as in step 2 of module M00527.
3) L-Aspartate 4-semialdehyde => L-Homoserine. L-Homoserine + NAD+ <=> L-Aspartate 4-semialdehyde + NADH + H+ (R01773, EC 1.1.1.3). Catalysed by homoserine dehydrogenase: MSVAZ_2466. Alternatively: L-Homoserine + NADP+ <=> L-Aspartate 4-semialdehyde + NADPH + H+ (R01775, EC 1.1.1.3). Catalysed by homoserine dehydrogenase: MSVAZ_2466.
4) L-Homoserine => O-Succinyl-L-homoserine. Succinyl-CoA + L-Homoserine <=> CoA + O-Succinyl-L-homoserine (R01777, EC 2.3.1.46). Catalysed by homoserine O-acetyltransferase/O-succinyltransferase: MSVAZ_1391.
5) O-Succinyl-L-homoserine => L-Cystathionine. Reaction R03260. No gene is listed for this step.
6) From the product of step 3: L-Homoserine => O-Phospho-L-homoserine. Reaction R01771. No gene is listed for this step.
7) O-Phospho-L-homoserine => L-Cystathionine. Reaction R13363. No gene is listed for this step.
8) L-Cystathionine => L-Homocysteine. Reaction R01286. No gene is listed for this step.
9) L-Homocysteine => L-Methionine. 5-Methyltetrahydropteroyltri-L-glutamate + L-Homocysteine <=> Tetrahydropteroyltri-L-glutamate + L-Methionine (R04405, EC 2.1.1.14). Catalysed by 5-methyltetrahydropteroyltriglutamate--homocysteine methyltransferase: MSVAZ_3455, MSVAZ_3456.

## Shikimate pathway, phosphoenolpyruvate + erythrose-4P => chorismate (module M00022, partly present)
1) Phosphoenolpyruvate + D-Erythrose 4-phosphate => 2-Dehydro-3-deoxy-D-arabino-heptonate 7-phosphate. Reaction R01826. No gene is listed for this step.
2) 2-Dehydro-3-deoxy-D-arabino-heptonate 7-phosphate => 3-Dehydroquinate. Reaction R03083. No gene is listed for this step.
3) 3-Dehydroquinate => 3-Dehydroshikimate. 3-Dehydroquinate <=> 3-Dehydroshikimate + H2O (R03084, EC 4.2.1.10). Catalysed by 3-dehydroquinate dehydratase I: MSVAZ_3441.
4) 3-Dehydroshikimate => Shikimate. Shikimate + NADP+ <=> 3-Dehydroshikimate + NADPH + H+ (R02413, EC 1.1.1.25). Catalysed by shikimate dehydrogenase: MSVAZ_3442.
5) Shikimate => Shikimate 3-phosphate. ATP + Shikimate <=> ADP + Shikimate 3-phosphate (R02412, EC 2.7.1.71). Catalysed by shikimate kinase: MSVAZ_1855, MSVAZ_2089.
6) Shikimate 3-phosphate => 5-O-(1-Carboxyvinyl)-3-phosphoshikimate. Phosphoenolpyruvate + Shikimate 3-phosphate <=> Orthophosphate + 5-O-(1-Carboxyvinyl)-3-phosphoshikimate (R03460, EC 2.5.1.19). Catalysed by 3-phosphoshikimate 1-carboxyvinyltransferase: MSVAZ_3411.
7) 5-O-(1-Carboxyvinyl)-3-phosphoshikimate => Chorismate. 5-O-(1-Carboxyvinyl)-3-phosphoshikimate <=> Chorismate + Orthophosphate (R01714, EC 4.2.3.5). Catalysed by chorismate synthase: MSVAZ_0591.

## Phenylalanine biosynthesis, chorismate => phenylpyruvate => phenylalanine (module M00024, partly present)
1) Chorismate <=> Prephenate (R01715, EC 5.4.99.5). Catalysed by chorismate mutase: MSVAZ_1854.
2) Prephenate => Phenylpyruvate. Prephenate <=> Phenylpyruvate + H2O + CO2 (R01373, EC 4.2.1.51). Catalysed by prephenate dehydratase: MSVAZ_2814.
3) Phenylpyruvate => L-Phenylalanine. L-Phenylalanine + 2-Oxoglutarate <=> Phenylpyruvate + L-Glutamate (R00694, EC 2.6.1.1, 2.6.1.9). Catalysed by aspartate aminotransferase: MSVAZ_1102, MSVAZ_1861; histidinol-phosphate aminotransferase: MSVAZ_3390.

## Tyrosine biosynthesis, chorismate => HPP => tyrosine (module M00025, partly present)
1) Chorismate => Prephenate. Reaction R01715 (MSVAZ_1854), as in step 1 of module M00024.
2) Prephenate => 3-(4-Hydroxyphenyl)pyruvate. Prephenate + NAD+ <=> 3-(4-Hydroxyphenyl)pyruvate + CO2 + NADH + H+ (R01728, EC 1.3.1.12). Catalysed by prephenate dehydrogenase: MSVAZ_3443.
3) 3-(4-Hydroxyphenyl)pyruvate => L-Tyrosine. L-Tyrosine + 2-Oxoglutarate <=> 3-(4-Hydroxyphenyl)pyruvate + L-Glutamate (R00734, EC 2.6.1.1, 2.6.1.9). Catalysed by aspartate aminotransferase: MSVAZ_1102, MSVAZ_1861; histidinol-phosphate aminotransferase: MSVAZ_3390.

## Further reactions
N-Succinyl-2-L-amino-6-oxoheptanedioate => N-Succinyl-LL-2,6-diaminoheptanedioate. N-Succinyl-LL-2,6-diaminoheptanedioate + 2-Oxoglutarate <=> N-Succinyl-2-L-amino-6-oxoheptanedioate + L-Glutamate (R04475, EC 2.6.1.17). Catalysed by acetylornithine/N-succinyldiaminopimelate aminotransferase: MSVAZ_1305, MSVAZ_3389.
L-Methionine => S-Adenosyl-L-methionine. Orthophosphate + Diphosphate + S-Adenosyl-L-methionine <=> ATP + L-Methionine + H2O (R00177, EC 2.5.1.6). Catalysed by S-adenosylmethionine synthetase: MSVAZ_0766, MSVAZ_3333.
S-Adenosyl-L-methionine <=> S-Adenosyl-L-homocysteine (R10404, EC 2.1.1.-). Catalysed by putative AdoMet-dependent methyltransferase: MSVAZ_2542.
2-Oxoglutarate + Acetyl-CoA => (R)-2-Hydroxybutane-1,2,4-tricarboxylate. Acetyl-CoA + H2O + 2-Oxoglutarate <=> (R)-2-Hydroxybutane-1,2,4-tricarboxylate + CoA (R00271, EC 2.3.3.14). Catalysed by methanogen homocitrate synthase: MSVAZ_2030.
(R)-2-Hydroxybutane-1,2,4-tricarboxylate => (Z)-But-1-ene-1,2,4-tricarboxylate. (R)-2-Hydroxybutane-1,2,4-tricarboxylate <=> (Z)-But-1-ene-1,2,4-tricarboxylate + H2O (R03444, EC 4.2.1.114). Catalysed by methanogen homoaconitase large subunit: MSVAZ_1170; methanogen homoaconitase small subunit: MSVAZ_0690, MSVAZ_2221.
(Z)-But-1-ene-1,2,4-tricarboxylate => Homoisocitrate. Homoisocitrate <=> (Z)-But-1-ene-1,2,4-tricarboxylate + H2O (R04371, EC 4.2.1.114). Catalysed by methanogen homoaconitase large subunit: MSVAZ_1170; methanogen homoaconitase small subunit: MSVAZ_0690, MSVAZ_2221.
(R)-2-Hydroxybutane-1,2,4-tricarboxylate <=> Homoisocitrate (R09720, EC 4.2.1.114). Catalysed by methanogen homoaconitase large subunit: MSVAZ_1170; methanogen homoaconitase small subunit: MSVAZ_0690, MSVAZ_2221.
Homoisocitrate => 2-Oxoadipate. Homoisocitrate + NAD+ <=> 2-Oxoadipate + CO2 + NADH + H+ (R01934, EC 1.1.1.87). Catalysed by methanogen homoisocitrate dehydrogenase: MSVAZ_0686.
O-Phospho-L-homoserine => L-Threonine. O-Phospho-L-homoserine + H2O <=> L-Threonine + Orthophosphate (R01466, EC 4.2.3.1). Catalysed by threonine synthase: MSVAZ_1246.
D-Fructose 1,6-bisphosphate <=> D-Glyceraldehyde 3-phosphate. D-Fructose 1,6-bisphosphate <=> Glycerone phosphate + D-Glyceraldehyde 3-phosphate (R01068, EC 4.1.2.13). Catalysed by fructose-bisphosphate aldolase / 6-deoxy-5-ketofructose 1-phosphate synthase: MSVAZ_0963; fructose-bisphosphate aldolase / 2-amino-3,7-dideoxy-D-threo-hept-6-ulosonate synthase: MSVAZ_0309, MSVAZ_3439.
L-Arogenate => L-Phenylalanine. L-Arogenate <=> L-Phenylalanine + H2O + CO2 (R00691, EC 4.2.1.51). Catalysed by prephenate dehydratase: MSVAZ_2814.
D-Ribose 5-phosphate => 5-Phospho-alpha-D-ribose 1-diphosphate. ATP + D-Ribose 5-phosphate <=> AMP + 5-Phospho-alpha-D-ribose 1-diphosphate (R01049, EC 2.7.6.1). Catalysed by ribose-phosphate pyrophosphokinase: MSVAZ_3032.
Pyruvate => Oxaloacetate. ATP + Pyruvate + HCO3- <=> ADP + Orthophosphate + Oxaloacetate (R00344, EC 6.4.1.1). Catalysed by pyruvate carboxylase subunit A: MSVAZ_2760; pyruvate carboxylase subunit B: MSVAZ_2759.
3-Methyl-2-oxobutanoic acid => alpha-Isopropylmalate. alpha-Isopropylmalate + CoA <=> Acetyl-CoA + 3-Methyl-2-oxobutanoic acid + H2O (R01213, EC 2.3.3.13). Catalysed by 2-isopropylmalate synthase: MSVAZ_0070.
alpha-Isopropylmalate => (2R,3S)-3-Isopropylmalate. (2R,3S)-3-Isopropylmalate <=> alpha-Isopropylmalate (R10170, EC 4.2.1.33). Catalysed by 3-isopropylmalate/(R)-2-methylmalate dehydratase large subunit: MSVAZ_1140; 3-isopropylmalate/(R)-2-methylmalate dehydratase small subunit: MSVAZ_0241.
L-Aspartate <=> Oxaloacetate. L-Aspartate + 2-Oxoglutarate <=> Oxaloacetate + L-Glutamate (R00355, EC 2.6.1.1). Catalysed by aspartate aminotransferase: MSVAZ_1102, MSVAZ_1861.
L-Aspartate => L-Asparagine. ATP + L-Aspartate + L-Glutamine + H2O <=> AMP + Diphosphate + L-Asparagine + L-Glutamate (R00578, EC 6.3.5.4). Catalysed by asparagine synthase (glutamine-hydrolysing): MSVAZ_1195.
L-Glutamate => L-Glutamine. ATP + L-Glutamate + Ammonia <=> ADP + Orthophosphate + L-Glutamine (R00253, EC 6.3.1.2). Catalysed by glutamine synthetase: MSVAZ_1292, MSVAZ_3230.
L-Glutamine => L-Glutamate. 2 L-Glutamate + NADP+ <=> L-Glutamine + 2-Oxoglutarate + NADPH + H+ (R00114, EC 1.4.1.13). Catalysed by glutamate synthase (NADPH) small chain: MSVAZ_0739.
Glycine <=> L-Serine. 5,10-Methylenetetrahydrofolate + Glycine + H2O <=> Tetrahydrofolate + L-Serine (R00945, EC 2.1.2.1). Catalysed by glycine hydroxymethyltransferase: MSVAZ_1058.
D-Fructose 6-phosphate <=> D-Fructose 1,6-bisphosphate. ADP + D-Fructose 6-phosphate <=> AMP + D-Fructose 1,6-bisphosphate (R05805, EC 2.7.1.146). Catalysed by ADP-dependent phosphofructokinase/glucokinase: MSVAZ_2547, MSVAZ_2548.
(S)-1-Pyrroline-5-carboxylate => L-Proline. L-Proline + NAD+ <=> (S)-1-Pyrroline-5-carboxylate + NADH + H+ (R01248, EC 1.5.1.2). Catalysed by pyrroline-5-carboxylate reductase: MSVAZ_3124.
O-Phospho-L-serine => L-Cysteine. O-Phospho-L-serine + Hydrogen sulfide <=> L-Cysteine + Orthophosphate (R07274, EC 2.5.1.47). Catalysed by cysteine synthase: MSVAZ_1068, MSVAZ_1398.
L-Histidinol => L-Histidine. L-Histidinol + 2 NAD+ + H2O <=> L-Histidine + 2 NADH + 2 H+ (R01158, EC 1.1.1.23). Catalysed by histidinol dehydrogenase: MSVAZ_2153.
L-Leucine <=> 4-Methyl-2-oxopentanoate. L-Leucine + 2-Oxoglutarate <=> 4-Methyl-2-oxopentanoate + L-Glutamate (R01090, EC 2.6.1.42). Catalysed by branched-chain amino acid aminotransferase: MSVAZ_1373, MSVAZ_2878.

## Modules complete in this genome
Valine/isoleucine biosynthesis, pyruvate => valine / 2-oxobutanoate => isoleucine (M00019)
Serine biosynthesis, glycerate-3P => serine (M00020)
Cysteine biosynthesis, serine => cysteine (M00021)
Tryptophan biosynthesis, chorismate => tryptophan (M00023)
Ornithine biosynthesis, glutamate => ornithine (M00028)
Citrate cycle, first carbon oxidation, oxaloacetate => 2-oxoglutarate (M00010)
Glycolysis, core module involving three-carbon compounds (M00002)
PRPP biosynthesis, ribose-5P => PRPP (M00005)
Proline biosynthesis, glutamate => proline (M00015)
Isoleucine biosynthesis, pyruvate => 2-oxobutanoate (M00535)
2-Oxocarboxylic acid chain extension, 2-oxoglutarate => 2-oxoadipate => 2-oxopimelate => 2-oxosuberate (M00608)
Pentose phosphate pathway, archaea, fructose-6P => ribose-5P (M00580)
Leucine biosynthesis, 2-oxoisovalerate => 2-oxoisocaproate (M00432)
Arginine biosynthesis, ornithine => arginine (M00844)
